The Consensus Genome-Scale Metabolic Model of Yeast (cltorrealba/DC_dFBA_Zenteno): Phosphatidylinositol signaling system
Organism: Saccharomyces cerevisiae S288C
4 reactions and 1 gene.

reaction | equation | compartment | EC | gene rule | PMID
r_0074: 4PP-IP5 pyrophosphorylation to 4,5-PP2-IP4 | 4-diphospho-1D-myo-inositol pentakisphosphate + ATP + H+ → 4,5-bis(diphospho)-1D-myo-inositol tetrakisphosphate + ADP | cytoplasm | 2.7.4.21 | KCS1 | 17412958
r_0083: 5-diphosphoinositol-1,2,3,4,6-pentakisphosphate synthase | ATP + myo-inositol hexakisphosphate → 5-diphospho-1D-myo-inositol pentakisphosphate + ADP | cytoplasm | 2.7.4.21 | KCS1 | 11956213
r_0093: 6PP-IP5 pyrophosphorylation to 5,6-PP2-IP4 | 6-diphospho-1D-myo-inositol pentakisphosphate + ATP + H+ → 5,6-bis(diphospho)-1D-myo-inositol tetrakisphosphate + ADP | cytoplasm | 2.7.4.21 | KCS1 | 17412958
r_0358: diphosphoinositol-1,3,4,6-tetrakisphosphate synthase | ATP + 2 H+ + myo-inositol 1,3,4,5,6-pentakisphosphate + 2 phosphate → 5,6-bis(diphospho)-1D-myo-inositol tetrakisphosphate + ADP + 2 H2O | cytoplasm | 2.7.4.21 | KCS1 | 11956213